# Phosphatidylcholine Biosynthesis PC(18:1(11Z)/18:3(6Z,9Z,12Z)) (SMP0063853, PW064861)

Organism: Arabidopsis thaliana
Category: Metabolic

## Description
Phosphatidylcholines (PC) are a class of phospholipids that incorporate a phosphocholine headgroup into a diacylglycerol backbone. They are the most abundant phospholipid in eukaryotic cell membranes and has both structural and signalling roles. In eukaryotes, there exist two phosphatidylcholine biosynthesis pathways: the Kennedy pathway and the methylation pathway. The Kennedy pathway begins with the direct phosphorylation of free choline into phosphocholine followed by conversion into CDP-choline and subsequently phosphatidylcholine. It is the major synthesis route in animals. The methylation pathway involves the 3 successive methylations of phosphoethanolamine to form phosphocholine which is then funnelled into the Kennedy pathway to make phosphatidylcholine. In plants, phosphatidylcholine biosynthesis is implemented using a mix between the two pathways. An alternative of the methylation pathway uses phosphatidylethanolamine as a starting compound, but no enzyme has been found in Arabidopsis to catalyze the first methylation to form phosphatidyl-N-methylethanolamine. Many enzymes involved in this pathway are localized to the cell membrane but are not drawn as such for clarity. Instead, they are indicated with a dark green colour and appear to be free floating in the cytosol. The first reaction of the Kennedy pathway involves the membrane-localized enzyme choline/ethanolamine kinase catalyzing the conversion of choline into phosphocholine. Second, choline-phosphate cytidylyltransferase catalyzes the conversion of phosphocholine to CDP-choline. Last, choline/ethanolaminephosphotransferase, localized to the cell membrane, catalyzes phosphatidylcholine biosynthesis from CDP-choline. It requires either magnesium or manganese ions as cofactors. Note that phosphatidylcholine can be converted to either phosphocholine by a non-specific phospholipase or converted to choline by phospholipase D. Phosphocholine can also be converted to choline via phosphoethanolamine/phosphocholine phosphatase. The methylation pathway begins with serine decarboxylase catalyzing the biosynthesis of ethanolamine from serine. It requires pyridoxal 5'-phosphate as a cofactor. Next, choline/ethanolamine kinase, localized to the cell membrane, catalyzes the conversion of ethanolamine to phosphoethanolamine. Phosphoethanolamine N-methyltransferase (PEAMT), located in the cytosol, then catalyzes three sequential N-methylation steps to convert phosphoethanolamine to phosphocholine. PEAMT uses S-adenosyl-L-methionine as a methyl donor. Phosphocholine then enters the Kennedy pathway. Alternatively, in a subpathway parallel to the Kennedy pathway, phosphoethanolamine can be converted into phosphatidylethanolamine. Phosphatidylethanolamine is also synthesized from phosphatidylserine in the endoplasmic reticulum by phosphatidylserine decarboxylase. Note that phosphatidylethanolamine can be converted to either phosphoethanolamine by a non-specific phospholipase or converted to ethanolamine by phospholipase D. The two methylated intermediates N-methylethanolamine phosphate and N-dimethylethanolamine phosphate can also undergo reactions parallel to the Kennedy pathway to form the methylated intermediates of phosphatidylethanolamine (otherwise catalyzed by phosphatidyl-N-methylethanolamine N-methyltransferase, localized to the endoplasmic reticulum membrane, to form phosphatidylcholine).

## Proteins
choline-phosphate cytidylyltransferase 1 (CCT1, Q9ZV56); choline/ethanolamine kinase (CK1, Q9M9H6); serine decarboxylase (EMB1075, Q9MA74); phosphoethanolamine/phosphocholine phosphatase (PEPC1, Q9FZ62); phosphoethanolamine N-methyltransferase 1 (XPL1, Q9FR44); phospholipase D alpha (PLDALPHA1, Q38882); phosphatidyl-N-methylethanolamine N-methyltransferase (PLMT, Q9SAH5); phosphatidylserine decarboxylase proenzyme 3 (PSD3, A4GNA8); non-specific phospholipase C4 (NPC4, Q9SRQ7); choline/ethanolaminephosphotransferase 1 (AAPT1, O82567); ethanolamine-phosphate cytidylyltransferase (PECT1, Q9ZVI9)

## Metabolites
Adenosine diphosphate; Adenosine triphosphate; CDP-Choline; CDP-Ethanolamine; CDP-N-dimethylethanolamine; CDP-N-methylethanolamine; Carbon dioxide; Choline; Cytidine monophosphate; Cytidine triphosphate; DG(18:1(11Z)/18:3(6Z,9Z,12Z)/0:0); Ethanolamine; Hydrogen Ion; L-Serine; N-dimethylethanolamine phosphate; N-methylethanolamine phosphate; O-Phosphoethanolamine; PA(18:1(11Z)/18:3(6Z,9Z,12Z)); PC(18:1(11Z)/18:3(6Z,9Z,12Z)); PE(18:1(11Z)/18:3(6Z,9Z,12Z)); PE-NMe(18:1(11Z)/18:3(6Z,9Z,12Z)); PE-NMe2(18:1(11Z)/18:3(6Z,9Z,12Z)); PS(18:1(11Z)/18:3(6Z,9Z,12Z)); Phosphorylcholine; Pyrophosphate; S-Adenosylhomocysteine; S-Adenosylmethionine; Water

## Steps
1. Hydrogen Ion + L-Serine => Ethanolamine + Carbon dioxide; catalysed by serine decarboxylase (EMB1075); EC 4.1.1.-
2. Ethanolamine + Adenosine triphosphate => Adenosine diphosphate + Hydrogen Ion + O-Phosphoethanolamine; catalysed by choline/ethanolamine kinase (CK1); EC 2.7.1.82
3. O-Phosphoethanolamine + S-Adenosylmethionine => S-Adenosylhomocysteine + Hydrogen Ion + N-methylethanolamine phosphate; catalysed by phosphoethanolamine N-methyltransferase 1 (XPL1); EC 2.1.1.103
4. N-methylethanolamine phosphate + S-Adenosylmethionine => S-Adenosylhomocysteine + Hydrogen Ion + N-dimethylethanolamine phosphate; catalysed by phosphoethanolamine N-methyltransferase 1 (XPL1); EC 2.1.1.103
5. N-dimethylethanolamine phosphate + S-Adenosylmethionine => S-Adenosylhomocysteine + Hydrogen Ion + Phosphorylcholine; catalysed by phosphoethanolamine N-methyltransferase 1 (XPL1)
6. Water + Phosphorylcholine => Choline + Pyrophosphate; catalysed by phosphoethanolamine/phosphocholine phosphatase (PEPC1); EC 3.1.3.75
7. Choline + Adenosine triphosphate => Adenosine diphosphate + Phosphorylcholine; catalysed by choline/ethanolamine kinase (CK1)
8. Cytidine triphosphate + Phosphorylcholine => CDP-Choline + Pyrophosphate; catalysed by choline-phosphate cytidylyltransferase 1 (CCT1); EC 2.7.7.15
9. Cytidine triphosphate + Hydrogen Ion + N-dimethylethanolamine phosphate => CDP-N-dimethylethanolamine + Pyrophosphate; catalysed by choline-phosphate cytidylyltransferase 1 (CCT1); EC 2.7.7.-
10. Cytidine triphosphate + Hydrogen Ion + N-methylethanolamine phosphate => CDP-N-methylethanolamine + Pyrophosphate; catalysed by choline-phosphate cytidylyltransferase 1 (CCT1); EC 2.7.7.57
11. Cytidine triphosphate + O-Phosphoethanolamine => CDP-Ethanolamine + Pyrophosphate; catalysed by ethanolamine-phosphate cytidylyltransferase (PECT1); EC 2.7.7.14
12. PS(18:1(11Z)/18:3(6Z,9Z,12Z)) => Carbon dioxide + PE(18:1(11Z)/18:3(6Z,9Z,12Z)); catalysed by phosphatidylserine decarboxylase proenzyme 3 (PSD3)
13. Transport: PE(18:1(11Z)/18:3(6Z,9Z,12Z)) [Endoplasmic Reticulum] => PE(18:1(11Z)/18:3(6Z,9Z,12Z)) [Cytoplasm]
14. Water + PE(18:1(11Z)/18:3(6Z,9Z,12Z)) => DG(18:1(11Z)/18:3(6Z,9Z,12Z)/0:0) + O-Phosphoethanolamine; catalysed by non-specific phospholipase C4 (NPC4)
15. CDP-Ethanolamine + DG(18:1(11Z)/18:3(6Z,9Z,12Z)/0:0) => Cytidine monophosphate + PE(18:1(11Z)/18:3(6Z,9Z,12Z)); catalysed by choline/ethanolaminephosphotransferase 1 (AAPT1)
16. Water + PE(18:1(11Z)/18:3(6Z,9Z,12Z)) => Ethanolamine + PA(18:1(11Z)/18:3(6Z,9Z,12Z)); catalysed by phospholipase D alpha (PLDALPHA1)
17. CDP-N-dimethylethanolamine + DG(18:1(11Z)/18:3(6Z,9Z,12Z)/0:0) => Cytidine monophosphate + PE-NMe2(18:1(11Z)/18:3(6Z,9Z,12Z)) + Hydrogen Ion; catalysed by choline/ethanolaminephosphotransferase 1 (AAPT1); EC 2.7.8.-
18. Transport: PE-NMe2(18:1(11Z)/18:3(6Z,9Z,12Z)) [Cytoplasm] => PE-NMe2(18:1(11Z)/18:3(6Z,9Z,12Z)) [Endoplasmic Reticulum]
19. PE-NMe2(18:1(11Z)/18:3(6Z,9Z,12Z)) + S-Adenosylmethionine => S-Adenosylhomocysteine + PC(18:1(11Z)/18:3(6Z,9Z,12Z)); catalysed by phosphatidyl-N-methylethanolamine N-methyltransferase (PLMT)
20. Transport: PC(18:1(11Z)/18:3(6Z,9Z,12Z)) [Endoplasmic Reticulum] => PC(18:1(11Z)/18:3(6Z,9Z,12Z)) [Cytoplasm]
21. Water + PC(18:1(11Z)/18:3(6Z,9Z,12Z)) => DG(18:1(11Z)/18:3(6Z,9Z,12Z)/0:0) + Phosphorylcholine; catalysed by non-specific phospholipase C4 (NPC4)
22. DG(18:1(11Z)/18:3(6Z,9Z,12Z)/0:0) + CDP-Choline => Cytidine monophosphate + Hydrogen Ion + PC(18:1(11Z)/18:3(6Z,9Z,12Z)); catalysed by choline/ethanolaminephosphotransferase 1 (AAPT1); EC 2.7.8.2
23. Water + PC(18:1(11Z)/18:3(6Z,9Z,12Z)) => PA(18:1(11Z)/18:3(6Z,9Z,12Z)) + Hydrogen Ion + Choline; catalysed by phospholipase D alpha (PLDALPHA1)
24. CDP-N-methylethanolamine + DG(18:1(11Z)/18:3(6Z,9Z,12Z)/0:0) => Cytidine monophosphate + PE-NMe(18:1(11Z)/18:3(6Z,9Z,12Z)) + Hydrogen Ion; catalysed by choline/ethanolaminephosphotransferase 1 (AAPT1); EC 2.7.8.-
25. Transport: PE-NMe(18:1(11Z)/18:3(6Z,9Z,12Z)) [Cytoplasm] => PE-NMe(18:1(11Z)/18:3(6Z,9Z,12Z)) [Endoplasmic Reticulum]
26. PE-NMe(18:1(11Z)/18:3(6Z,9Z,12Z)) + S-Adenosylmethionine => S-Adenosylhomocysteine + PE-NMe2(18:1(11Z)/18:3(6Z,9Z,12Z)); catalysed by phosphatidyl-N-methylethanolamine N-methyltransferase (PLMT)